4-coumarate degradation (aerobic) in an organism or community that the file does not name
Subsystem of GCA_000012845.1 (dienerlab/2026_strain_course), a genome-scale metabolic model of an organism or community that the file does not name. It holds 3 reactions and 3 genes.

1. Ferulate:CoA ligase (AMP-forming) (rxn01571_c0), EC 6.2.1.34
   ATP + CoA + Ferulate => H+ + AMP + PPi + Feruloyl-CoA  (cytosol)
   Genes: CP000140_1_1835 or CP000140_1_2794

2. vanillin:NAD oxidoreductase (rxn03969_c0), EC 1.2.1.67
   H2O + NAD + Vanillin => 2 H+ + NADH + Vanillate  (cytosol)
   Genes: CP000140_1_2118

3. Vanillin: NAD oxidoreductase (34dhbald) (rxn12681_c0), EC 1.2.1.67
   H2O + NAD + Protocatechualdehyde <=> H+ + NADH + Protocatechuate  (cytosol)
   Genes: CP000140_1_2118